AGORA2 Salmonella enterica subsp enterica serovar Agona str 31 H 09: ROS detoxification
Organism: Salmonella enterica subsp enterica serovar Agona str 31 H 09
3 reactions and 9 genes.

reaction | equation | compartment | EC | gene rule | PMID
SPODM: Superoxide Dismutase | 2 H+ + 2 superoxide → Hydrogen peroxide + O2 | cytosol | 1.15.1.1 | SA31_RS23370 or (WP_000007294.1 or SA31_RS12185) or SA31_RS12145 or WP_000122632.1 | -
THIORDXi: hydrogen peroxide reductase (thioredoxin) | Hydrogen peroxide + Reduced thioredoxin → 2 H2O + Oxidized thioredoxin | cytosol | 1.11.1.7 | SA31_RS25665 | -
r0010: Hydrogen-Peroxide:Hydrogen-Peroxide Oxidoreductase Ec:1.11.1.6 | 2 Hydrogen peroxide → 2 H2O + O2 | cytosol | 1.11.1.6 | (WP_000019105.1 or SA31_RS19965 or SA31_RS23560) or (WP_000019105.1 or SA31_RS19965 or SA31_RS23560) | -

Genes: SA31_RS23370, WP_000007294.1, SA31_RS12185, SA31_RS12145, WP_000122632.1, SA31_RS25665, WP_000019105.1, SA31_RS19965, SA31_RS23560